One subsystem of Path2Models BMID000000142773, a genome-scale metabolic model of Nostoc sp. PCC 7107: 44 reactions and 16 genes.
The model assigns no subsystems; reactions are grouped by the KEGG pathway of their KEGG reaction, so a group may be only a fragment of its pathway. Arrows are two-way because the pipeline did not curate directions.

1. R07765, EC 1.3.1.93
   H(+) + NADH(2-) + (2E)-Octadecenoyl-[acp] <-> Octadecanoyl-[acyl-carrier protein] + NAD(+)  (intracellular)
   Genes: Nos7107_2479

2. Acyl-[acyl-carrier-protein],hydrogen-donor:oxygen oxidoreductase, EC 1.14.19.2
   Oleoyl-[acyl-carrier protein] + 2 H2O + an oxidized electron acceptor <-> Octadecanoyl-[acyl-carrier protein] + AH2 + dioxygen  (intracellular)
   Genes: Nos7107_0618 or Nos7107_3198

3. Hexadecanoyl-[acyl-carrier protein]:malonyl-CoA C-acyltransferase(decarboxylating, oxoacyl- and enoyl-reducing), EC 1.3.1.9, 2.3.1.86
   H(+) + NADH(2-) + trans-Hexadec-2-enoyl-[acp] <-> NAD(+) + palmitoyl-[acyl-carrier protein]  (intracellular)
   Genes: Nos7107_2479

4. R07762, EC 2.3.1.179, 2.3.1.199, 2.3.1.41
   CO(2) + 3-Oxostearoyl-[acp] + holo-[acyl-carrier protein] <-> carboxyacetyl-[acyl-carrier protein] + palmitoyl-[acyl-carrier protein]  (intracellular)
   Genes: Nos7107_2460 or Nos7107_2720

5. Hexadecanoyl-[acyl-carrier protein:malonyl-CoA C-acyltransferase(decarboxylating, oxoacyl- and enoyl-reducing and thioester-hydrolysing), EC 1.3.1.10, 2.3.1.85
   H(+) + trans-Hexadec-2-enoyl-[acp] + NADPH <-> NADP(+) + palmitoyl-[acyl-carrier protein]  (intracellular)
   Genes: Nos7107_2479

6. R07763, EC 1.1.1.100
   H(+) + 3-Oxostearoyl-[acp] + NADPH <-> 3-Hydroxyoctadecanoyl-[acp] + NADP(+)  (intracellular)
   Genes: Nos7107_0953 or Nos7107_1324 or Nos7107_5203

7. R07764, EC 4.2.1.134
   H2O + (2E)-Octadecenoyl-[acp] <-> 3-Hydroxyoctadecanoyl-[acp]  (intracellular)
   Genes: Nos7107_3002

8. (3R)-3-Hydroxypalmitoyl-[acyl-carrier-protein]:NADP+ oxidoreductase, EC 1.1.1.100, 2.3.1.85, 2.3.1.86
   H(+) + 3-oxopalmitoyl-[acyl-carrier protein] + NADPH <-> (3R)-3-Hydroxypalmitoyl-[acyl-carrier protein] + NADP(+)  (intracellular)
   Genes: Nos7107_0953 or Nos7107_1324 or Nos7107_5203

9. (3R)-3-Hydroxypalmitoyl-[acyl-carrier-protein] hydro-lyase, EC 2.3.1.85, 2.3.1.86, 4.2.1.59, 4.2.1.61
   H2O + trans-Hexadec-2-enoyl-[acp] <-> (3R)-3-Hydroxypalmitoyl-[acyl-carrier protein]  (intracellular)
   Genes: Nos7107_3002

10. (3R)-3-Hydroxytetradecanoyl-[acyl-carrier-protein]:NADP+ oxidoreductase, EC 1.1.1.100, 2.3.1.85, 2.3.1.86
   H(+) + 3-Oxotetradecanoyl-[acp] + NADPH <-> (3R)-3-Hydroxytetradecanoyl-[acyl-carrier protein] + NADP(+)  (intracellular)
   Genes: Nos7107_0953 or Nos7107_1324 or Nos7107_5203

11. (3R)-3-Hydroxypalmitoyl-[acyl-carrier-protein] hydro-lyase, EC 2.3.1.85, 2.3.1.86, 4.2.1.59, 4.2.1.61
   H2O + trans-Tetradec-2-enoyl-[acp] <-> (3R)-3-Hydroxytetradecanoyl-[acyl-carrier protein]  (intracellular)
   Genes: Nos7107_3002

12. (3R)-3-Hydroxydodecanoyl-[acyl-carrier-protein]:NADP+ oxidoreductase, EC 1.1.1.100, 2.3.1.85, 2.3.1.86
   H(+) + 3-Oxododecanoyl-[acp] + NADPH <-> (R)-3-Hydroxydodecanoyl-[acp] + NADP(+)  (intracellular)
   Genes: Nos7107_0953 or Nos7107_1324 or Nos7107_5203

13. (3R)-3-Hydroxybutanoyl-[acyl-carrier-protein] hydro-lyase, EC 2.3.1.85, 2.3.1.86, 4.2.1.58, 4.2.1.59, 4.2.1.60, 4.2.1.61
   H2O + trans-Dodec-2-enoyl-[acp] <-> (R)-3-Hydroxydodecanoyl-[acp]  (intracellular)
   Genes: Nos7107_3002

14. (3R)-3-Hydroxydecanoyl-[acyl-carrier-protein]:NADP+ oxidoreductase, EC 1.1.1.100, 2.3.1.85, 2.3.1.86
   H(+) + 3-Oxodecanoyl-[acp] + NADPH <-> (3R)-3-Hydroxydecanoyl-[acyl-carrier protein] + NADP(+)  (intracellular)
   Genes: Nos7107_0953 or Nos7107_1324 or Nos7107_5203

15. (3R)-3-Hydroxybutanoyl-[acyl-carrier-protein] hydro-lyase, EC 2.3.1.85, 2.3.1.86, 4.2.1.58, 4.2.1.59, 4.2.1.60, 4.2.1.61
   H2O + trans-Dec-2-enoyl-[acp] <-> (3R)-3-Hydroxydecanoyl-[acyl-carrier protein]  (intracellular)
   Genes: Nos7107_3002

16. (3R)-3-Hydroxyoctanoyl-[acyl-carrier-protein]:NADP+ oxidoreductase, EC 1.1.1.100, 2.3.1.85, 2.3.1.86
   H(+) + 3-Oxooctanoyl-[acp] + NADPH <-> (3R)-3-Hydroxyoctanoyl-[acyl-carrier protein] + NADP(+)  (intracellular)
   Genes: Nos7107_0953 or Nos7107_1324 or Nos7107_5203

17. (3R)-3-Hydroxybutanoyl-[acyl-carrier-protein] hydro-lyase, EC 2.3.1.85, 2.3.1.86, 4.2.1.58, 4.2.1.59, 4.2.1.61
   H2O + trans-Oct-2-enoyl-[acp] <-> (3R)-3-Hydroxyoctanoyl-[acyl-carrier protein]  (intracellular)
   Genes: Nos7107_3002

18. (3R)-3-Hydroxyhexanoyl-[acyl-carrier-protein]:NADP+ oxidoreductase, EC 1.1.1.100, 2.3.1.85, 2.3.1.86
   H(+) + 3-Oxohexanoyl-[acp] + NADPH <-> (R)-3-Hydroxyhexanoyl-[acp] + NADP(+)  (intracellular)
   Genes: Nos7107_0953 or Nos7107_1324 or Nos7107_5203

19. (3R)-3-Hydroxybutanoyl-[acyl-carrier-protein] hydro-lyase, EC 2.3.1.85, 2.3.1.86, 4.2.1.58, 4.2.1.59
   H2O + trans-Hex-2-enoyl-[acp] <-> (R)-3-Hydroxyhexanoyl-[acp]  (intracellular)
   Genes: Nos7107_3002

20. (3R)-3-Hydroxybutanoyl-[acyl-carrier protein]:NADP+ oxidoreductase, EC 1.1.1.100, 2.3.1.85, 2.3.1.86
   H(+) + acetoacetyl-[acyl-carrier protein] + NADPH <-> NADP(+) + (3R)-3-Hydroxybutanoyl-[acyl-carrier protein]  (intracellular)
   Genes: Nos7107_0953 or Nos7107_1324 or Nos7107_5203

21. (3R)-3-Hydroxybutanoyl-[acyl-carrier-protein] hydro-lyase, EC 4.2.1.58, 4.2.1.59
   H2O + But-2-enoyl-[acyl-carrier protein] <-> (3R)-3-Hydroxybutanoyl-[acyl-carrier protein]  (intracellular)
   Genes: Nos7107_3002

22. Tetradecanoyl-[acyl-carrier protein]:malonyl-CoA C-acyltransferase(decarboxylating, oxoacyl- and enoyl-reducing and thioester-hydrolysing), EC 1.3.1.10, 2.3.1.85
   H(+) + trans-Tetradec-2-enoyl-[acp] + NADPH <-> NADP(+) + myristoyl-[acyl-carrier protein]  (intracellular)
   Genes: Nos7107_2479

23. Tetradecanoyl-[acyl-carrier protein]:malonyl-[acyl-carrier-protein] C-acyltransferase (decarboxylating), EC 2.3.1.179, 2.3.1.180, 2.3.1.41, 2.3.1.85, 2.3.1.86
   CO(2) + 3-oxopalmitoyl-[acyl-carrier protein] + holo-[acyl-carrier protein] <-> carboxyacetyl-[acyl-carrier protein] + myristoyl-[acyl-carrier protein]  (intracellular)
   Genes: Nos7107_2460 or Nos7107_2720

24. Acyl-[acyl-carrier-protein]:malonyl-[acyl-carrier-protein] C-acyltransferase (decarboxylating), EC 2.3.1.179, 2.3.1.180, 2.3.1.41, 2.3.1.85, 2.3.1.86
   acetyl-[acyl-carrier protein] + carboxyacetyl-[acyl-carrier protein] <-> acetoacetyl-[acyl-carrier protein] + CO(2) + holo-[acyl-carrier protein]  (intracellular)
   Genes: Nos7107_1757 or Nos7107_2460 or Nos7107_2720

25. acetyl-CoA:[acyl-carrier-protein] S-acetyltransferase, EC 2.3.1.179, 2.3.1.180, 2.3.1.38, 2.3.1.41, 2.3.1.85, 2.3.1.86
   CoA + acetyl-[acyl-carrier protein] <-> acetyl-CoA(4-) + holo-[acyl-carrier protein]  (intracellular)
   Genes: Nos7107_1757

26. dodecanoyl-[acyl-carrier-protein]:malonyl-[acyl-carrier-protein] C-acyltransferase (decarboxylating), EC 2.3.1.179, 2.3.1.180, 2.3.1.41, 2.3.1.85, 2.3.1.86
   CO(2) + 3-Oxotetradecanoyl-[acp] + holo-[acyl-carrier protein] <-> carboxyacetyl-[acyl-carrier protein] + a dodecanoyl-[acp]  (intracellular)
   Genes: Nos7107_2460 or Nos7107_2720

27. Dodecanoyl-[acyl-carrier protein]:malonyl-CoA C-acyltransferase(decarboxylating, oxoacyl- and enoyl-reducing), EC 1.3.1.9, 2.3.1.86
   H(+) + NADH(2-) + trans-Dodec-2-enoyl-[acp] <-> a dodecanoyl-[acp] + NAD(+)  (intracellular)
   Genes: Nos7107_2479

28. Dodecanoyl-[acyl-carrier protein]: malonyl-CoA C-acyltransferase(decarboxylating, oxoacyl- and enoyl-reducing and thioester-hydrolysing), EC 1.3.1.10, 2.3.1.85
   H(+) + trans-Dodec-2-enoyl-[acp] + NADPH <-> NADP(+) + a dodecanoyl-[acp]  (intracellular)
   Genes: Nos7107_2479

29. Decanoyl-[acyl-carrier protein]:malonyl-CoA C-acyltransferase(decarboxylating, oxoacyl- and enoyl-reducing and thioester-hydrolysing), EC 1.3.1.10, 2.3.1.85
   H(+) + trans-Dec-2-enoyl-[acp] + NADPH <-> decanoyl-[acyl-carrier protein] + NADP(+)  (intracellular)
   Genes: Nos7107_2479

30. Decanoyl-[acyl-carrier protein]:malonyl-[acyl-carrier-protein] C-acyltransferase (decarboxylating), EC 2.3.1.179, 2.3.1.180, 2.3.1.41, 2.3.1.85, 2.3.1.86
   CO(2) + 3-Oxododecanoyl-[acp] + holo-[acyl-carrier protein] <-> decanoyl-[acyl-carrier protein] + carboxyacetyl-[acyl-carrier protein]  (intracellular)
   Genes: Nos7107_2460 or Nos7107_2720

31. Decanoyl-[acyl-carrier protein]:malonyl-CoA C-acyltransferase(decarboxylating, oxoacyl- and enoyl-reducing), EC 1.3.1.9, 2.3.1.86
   H(+) + NADH(2-) + trans-Dec-2-enoyl-[acp] <-> decanoyl-[acyl-carrier protein] + NAD(+)  (intracellular)
   Genes: Nos7107_2479

32. Tetradecanoyl-[acyl-carrier protein]:malonyl-CoA C-acyltransferase(decarboxylating, oxoacyl- and enoyl-reducing), EC 1.3.1.9, 2.3.1.86
   H(+) + NADH(2-) + trans-Tetradec-2-enoyl-[acp] <-> myristoyl-[acyl-carrier protein] + NAD(+)  (intracellular)
   Genes: Nos7107_2479

33. Octanoyl-[acyl-carrier protein]:malonyl-CoA C-acyltransferase(decarboxylating, oxoacyl- and enoyl-reducing), EC 1.3.1.9, 2.3.1.86
   H(+) + NADH(2-) + trans-Oct-2-enoyl-[acp] <-> NAD(+) + octanoyl-[acyl-carrier protein]  (intracellular)
   Genes: Nos7107_2479

34. Hexanoyl-[acyl-carrier protein]:malonyl-CoA C-acyltransferase(decarboxylating, oxoacyl- and enoyl-reducing), EC 1.3.1.9, 2.3.1.86
   H(+) + NADH(2-) + trans-Hex-2-enoyl-[acp] <-> Hexanoyl-[acp] + NAD(+)  (intracellular)
   Genes: Nos7107_2479

35. hexanoyl-[acyl-carrier protein]:malonyl-[acyl-carrier-protein] C-acyltransferase (decarboxylating), EC 2.3.1.179, 2.3.1.180, 2.3.1.41, 2.3.1.85, 2.3.1.86
   CO(2) + 3-Oxooctanoyl-[acp] + holo-[acyl-carrier protein] <-> carboxyacetyl-[acyl-carrier protein] + Hexanoyl-[acp]  (intracellular)
   Genes: Nos7107_2460 or Nos7107_2720

36. Hexanoyl-[acyl-carrier protein]:oxoacyl- and enoyl-reducing and thioester-hydrolysing), EC 1.3.1.10, 2.3.1.85
   H(+) + trans-Hex-2-enoyl-[acp] + NADPH <-> Hexanoyl-[acp] + NADP(+)  (intracellular)
   Genes: Nos7107_2479

37. Octanoyl-[acyl-carrier protein]:malonyl-CoA C-acyltransferase(decarboxylating, oxoacyl- and enoyl-reducing and thioester-hydrolysing), EC 1.3.1.10, 2.3.1.85
   H(+) + trans-Oct-2-enoyl-[acp] + NADPH <-> NADP(+) + octanoyl-[acyl-carrier protein]  (intracellular)
   Genes: Nos7107_2479

38. Butyryl-[acyl-carrier protein]:malonyl-CoA C-acyltransferase(decarboxylating, oxoacyl- and enoyl-reducing and thioester-hydrolysing), EC 1.3.1.10
   H(+) + But-2-enoyl-[acyl-carrier protein] + NADPH <-> Butyryl-[acp] + NADP(+)  (intracellular)
   Genes: Nos7107_2479

39. butyryl-[acyl-carrier protein]:malonyl-[acyl-carrier-protein] C-acyltransferase (decarboxylating), EC 2.3.1.179, 2.3.1.180, 2.3.1.41, 2.3.1.85, 2.3.1.86
   CO(2) + 3-Oxohexanoyl-[acp] + holo-[acyl-carrier protein] <-> carboxyacetyl-[acyl-carrier protein] + Butyryl-[acp]  (intracellular)
   Genes: Nos7107_2460 or Nos7107_2720

40. Butyryl-[acyl-carrier protein]:malonyl-CoA C-acyltransferase(decarboxylating, oxoacyl- and enoyl-reducing), EC 1.3.1.9, 2.3.1.86
   H(+) + NADH(2-) + But-2-enoyl-[acyl-carrier protein] <-> Butyryl-[acp] + NAD(+)  (intracellular)
   Genes: Nos7107_2479

41. Octanoyl-[acyl-carrier protein]:malonyl-[acyl-carrier-protein] C-acyltransferase (decarboxylating), EC 2.3.1.179, 2.3.1.180, 2.3.1.41, 2.3.1.85, 2.3.1.86
   CO(2) + 3-Oxodecanoyl-[acp] + holo-[acyl-carrier protein] <-> carboxyacetyl-[acyl-carrier protein] + octanoyl-[acyl-carrier protein]  (intracellular)
   Genes: Nos7107_2460 or Nos7107_2720

42. Malonyl-CoA:[acyl-carrier-protein] S-malonyltransferase, EC 2.3.1.0, 2.3.1.39, 2.3.1.85, 2.3.1.86
   CoA + carboxyacetyl-[acyl-carrier protein] <-> malonyl-CoA(5-) + holo-[acyl-carrier protein]  (intracellular)
   Genes: Nos7107_1758

43. Acetyl-CoA:carbon-dioxide ligase (ADP-forming), EC 6.4.1.2
   H(+) + malonyl-CoA(5-) + ADP + phosphate <-> acetyl-CoA(4-) + ATP + bicarbonate  (intracellular)
   Genes: Nos7107_1026 or Nos7107_1610 or Nos7107_2261 or Nos7107_5397

44. Palmitate:CoA ligase (AMP-forming), EC 6.2.1.12, 6.2.1.3
   diphosphate(3-) + AMP + palmitoyl-CoA <-> palmitate + CoA + ATP  (intracellular)
   Genes: Nos7107_1709

Subsystem: Fatty acid biosynthesis